Methionine Metabolism in Pantoea dispersa
Subsystem of Pantoea.dispersa_9_model (LanCong07/maize), a genome-scale metabolic model of Pantoea dispersa. It holds 7 reactions and 2 genes.
The model file names no subsystems; reactions are grouped by the subsystem or pathway that their identifiers have in BiGG, VMH, KEGG or MetaCyc, so a group may be only a fragment of its pathway.

1. O-succinylhomoserine lyase (L-cysteine) (SHSL1), EC 2.5.1.48
   L-Cysteine + O-Succinyl-L-homoserine -> L-Cystathionine + H+ + Succinate  (cytosol)

2. Cystathionine b-lyase (CYSTL), EC 4.4.1.8
   L-Cystathionine + H2O -> L-Homocysteine + Ammonium + Pyruvate  (cytosol)
   Genes: bin2_fa_111

3. Methionine synthase (METS), EC 2.1.1.13
   5-Methyltetrahydrofolate + L-Homocysteine -> H+ + L-Methionine + 5,6,7,8-Tetrahydrofolate  (cytosol)
   Genes: bin2_fa_118

4. Methionine adenosyltransferase (METAT), EC 2.5.1.6
   ATP + H2O + L-Methionine -> S-Adenosyl-L-methionine + Phosphate + Diphosphate  (cytosol)

5. Methionine g lyase (METGL), EC 4.4.1.11
   H2O + L-Methionine -> 2-Oxobutanoate + Methanethiol + Ammonium  (cytosol)

6. MS_1
   L-Homocysteine + 5 Methyltetrahydropteroyltri L glutamate C25H36N8O12 <-> Tetrahydropteroyltri L glutamate C24H34N8O12 + L-Methionine  (cytosol)

7. O-succinylhomoserine lyase (H2S) (SHSL2r), EC 2.5.1.-, 2.5.1.48
   Hydrogen sulfide + O-Succinyl-L-homoserine <-> H+ + L-Homocysteine + Succinate  (cytosol)

Genes: bin2_fa_111, bin2_fa_118